Starch and sucrose metabolism in Gea obscuriglobus UQM 2246
Subsystem of AGORA2 Gea obscuriglobus UQM 2246, a genome-scale metabolic model of Gea obscuriglobus UQM 2246, version 2.01. It holds 17 reactions and 12 genes.
Reactions are grouped by the subsystem they have in other AGORA2 strains.

reaction | equation | compartment | EC | gene rule | PMID
AMALT1: Amylomaltase (maltotriose) | Maltose + maltotriose -> D-glucose + Maltotetraose | cytoplasm | 2.4.1.25 | GEMOB_RS23125 | -
MADGBG: beta-glucosidase (methyl-alpha-D-glucoside) | Water + alpha-Methyl-D-glucoside <-> D-glucose + methanol | cytoplasm | 3.2.1.21 | GEMOB_RS56715 or GEMOB_RS47725 | -
MBDGBG: beta-glucosidase | Water + beta-Methylglucoside <-> D-glucose + methanol | cytoplasm | 3.2.1.21 | GEMOB_RS47725 or GEMOB_RS56715 | -
AMALT2: Amylomaltase (maltotetraose) | Maltose + Maltotetraose -> D-glucose + maltopentaose | cytoplasm | 2.4.1.25 | GEMOB_RS23125 | -
AMALT3: Amylomaltase (maltopentaose) | Maltose + maltopentaose -> D-glucose + Maltohexaose | cytoplasm | 2.4.1.25 | GEMOB_RS23125 | -
AMALT4: Amylomaltase (maltohexaose) | Maltose + Maltohexaose -> D-glucose + maltoheptaose | cytoplasm | 2.4.1.25 | GEMOB_RS23125 | -
AMY1epp: Alpha-Amylase, Extracellular (Strch1 -> Strch2), periplasmatic | 8 Water + starch, structure 1 (1,6-{7[1,4-Glc], 4[1,4-Glc]}) -> 8 D-glucose + starch, structure 2 (1,6-{2[1,4-Glc], [1,4-Glc]}) | periplasm | - | - | -
O16G2epp: Oligo-1, 6-Glucosidase (Strch2 ->Strch3), Extracellular, periplasmatic | Water + starch, structure 2 (1,6-{2[1,4-Glc], [1,4-Glc]}) -> D-glucose + Maltose | periplasm | - | - | -
BGLA: 1,4-beta-D-Glucan glucohydrolase | cellobiose + Water -> 2 D-glucose | cytoplasm | 3.2.1.21 | GEMOB_RS47725 or GEMOB_RS56715 | -
FFSD: beta-fructofuranosidase | Water + Sucrose 6-phosphate -> D-Fructose + D-Glucose 6-phosphate | cytoplasm | 3.2.1.26 | GEMOB_RS14675 | -
TRE6PS: alpha,alpha-trehalose-phosphate synthase (UDP-forming) | D-Glucose 6-phosphate + UDPglucose -> proton + alpha,alpha-Trehalose 6-phosphate + UDP | cytoplasm | 2.4.1.15 | GEMOB_RS32240 or GEMOB_RS17395 | -
TRE6PP: trehalose-phosphatase | Water + alpha,alpha-Trehalose 6-phosphate -> hydrogenphosphate + Trehalose | cytoplasm | 3.1.3.12 | GEMOB_RS51230 | -
TREH: Alpha, Alpha-Trehalase | Water + Trehalose -> 2 D-glucose | cytoplasm | 3.2.1.28 | GEMOB_RS12445 | -
GLCS1: glycogen synthase (ADPGlc) | ADP alpha-D-glucoside(2-) -> ADP + Glycogen + proton | cytoplasm | 2.4.1.21 | GEMOB_RS15775 | -
GLCP: glycogen phosphorylase | Glycogen + hydrogenphosphate -> D-Glucose 1-phosphate | cytoplasm | - | GEMOB_RS21620 | -
G1PCT: Glucose-1-phosphate cytidylyltransferase (EC 2.7.7.33) | CTP + D-Glucose 1-phosphate + proton <-> CDPglucose + Diphosphate | cytoplasm | 2.7.7.33 | GEMOB_RS21460 | -
MALTATr: maltose O-acetyltransferase | Acetyl-CoA + Maltose <-> Acetyl-maltose + Coenzyme A | cytoplasm | 2.3.1.79 | GEMOB_RS14005 | -